One subsystem of SRR9222488.asm1 (Gibbons-Lab/2021_microbiome_course_data), a genome-scale metabolic model of an organism or community that the file does not name: 4 reactions and 7 genes.
The model file names no subsystems; reactions are grouped by the subsystem or pathway that their identifiers have in BiGG, VMH, KEGG or MetaCyc, so a group may be only a fragment of its pathway.

1. CELLBpts_2
   Cellobiose [extracellular space] + 2 H+ [cytosol] + Phosphoenolpyruvate [cytosol] => Cellobiose 6 phosphate C12H21O14P [cytosol] + Pyruvate [cytosol]
   Genes: k79_107_2

2. GLCADpts
   Alpha D-glucose [extracellular space] + Phosphoenolpyruvate [cytosol] => Alpha-D-glucose 6 phosphate [cytosol] + Pyruvate [cytosol]
   Genes: (k79_116_73 and k79_66_75) or (k79_66_75 and k79_66_76)

3. D-sorbitol transport via PEP:Pyr PTS
   Phosphoenolpyruvate [cytosol] + D-Sorbitol [extracellular space] => Pyruvate [cytosol] + D-Sorbitol 6-phosphate [cytosol]
   Genes: k79_66_73 and k79_66_74

4. TGTpts
   Phosphoenolpyruvate [cytosol] + Tagatose [extracellular space] => Pyruvate [cytosol] + D-Tagatose 6-phosphate [cytosol]
   Genes: k79_114_92

Subsystem: PEP-dependent transporter